One subsystem of iCN718 strain model 470.3362, a genome-scale metabolic model of Acinetobacter baumannii strain 470.3362: 7 reactions and 10 genes.

1. D-Glyceraldehyde dehydrogenase, EC 1.2.1.3
   D-Glyceraldehyde + H2O + NAD+ ⇌ (R)-Glycerate + 2 H+ + NADH  (cytosol)
   Genes: ABAYE1028 or ABAYE1460 or ABAYE2333 or ABAYE2837

2. Glycerate kinase, EC 2.7.1.31
   ATP C10H12N5O13P3 + (R)-Glycerate ⇌ 3-Phospho-D-glycerate + ADP C10H12N5O10P2 + H+  (cytosol)
   Genes: ABAYE0849

3. Glycerol kinase, EC 2.7.1.30
   ATP C10H12N5O13P3 + Glycerol → ADP C10H12N5O10P2 + Glycerol 3-phosphate + H+  (cytosol)
   Genes: ABAYE0816

4. G3PA
   Acetyl-CoA + Glycerol 3-phosphate → 1-acyl-sn-glycerol 3-phosphate + CoA  (cytosol)
   Genes: ABAYE0397

5. TRILIP
   Triacylglycerol → 1,2-Diacyl-sn-glycerol (dihexadecanoyl, n-C16:0) + 0.041 Beta hydroxy dodecanoic acid + 0.015 Decanoic acid + 0.048 Dodecanoic acid + 0.017 Heptadecanoic acid + 0.016 Heptadecenoic acid + 0.281 Hexadecanoic acid + 0.192 Hexadecenoic acid + 0.008 Octadecanoic acid + 0.375 Octadecenoic acid + 0.003 Pentadecanoic acid + 0.003 Tetradecanoic acid  (cytosol)
   Genes: ABAYE0325 or ABAYE2810

6. DILIP
   1,2-Diacyl-sn-glycerol (dihexadecanoyl, n-C16:0) → Acylglycerol + 0.041 Beta hydroxy dodecanoic acid + 0.015 Decanoic acid + 0.048 Dodecanoic acid + 0.017 Heptadecanoic acid + 0.016 Heptadecenoic acid + 0.281 Hexadecanoic acid + 0.192 Hexadecenoic acid + 0.008 Octadecanoic acid + 0.375 Octadecenoic acid + 0.003 Pentadecanoic acid + 0.003 Tetradecanoic acid  (cytosol)
   Genes: ABAYE0325 or ABAYE2810

7. BIWLIP
   CoA + Triacylglycerol → 1,2-Diacyl-sn-glycerol (dihexadecanoyl, n-C16:0) + 0.041 Beta hydroxy dodecanoic acid + 0.015 Decanoic acid + 0.048 Dodecanoic acid + 0.017 Heptadecanoic acid + 0.016 Heptadecenoic acid + 0.281 Hexadecanoic acid + 0.192 Hexadecenoic acid + 0.008 Octadecanoic acid + 0.375 Octadecenoic acid + 0.003 Pentadecanoic acid + 0.003 Tetradecanoic acid  (cytosol)
   Genes: ABAYE0708

Subsystem: Glycerolipid metabolism